Pathway: Biosynthesis of secondary metabolites - Stutzerimonas degradans (part 2 of 3)
KEGG pathway sdeg01110
Organism: Stutzerimonas degradans (Prokaryotes > Bacteria > other Gammaproteobacteria > Stutzerimonas)
Genes are placed on KEGG's reference pathway by orthology. The organism may not use every step.

Phenylalanine biosynthesis, chorismate => phenylpyruvate => phenylalanine (module M00024, complete in this genome):
(2) Prephenate <=> Phenylpyruvate. Prephenate <=> Phenylpyruvate + H2O + CO2 (R01373, EC 4.2.1.51). Catalysed by chorismate mutase / prephenate dehydratase: pheA.
(3) Phenylpyruvate <=> L-Phenylalanine. L-Phenylalanine + 2-Oxoglutarate <=> Phenylpyruvate + L-Glutamate (R00694, EC 2.6.1.1, 2.6.1.57, 2.6.1.9). Catalysed by aspartate aminotransferase: GOM96_14190; histidinol-phosphate aminotransferase: GOM96_00915, GOM96_14595; aromatic-amino-acid transaminase: GOM96_05835.

C10-C20 isoprenoid biosynthesis, bacteria (module M00364, complete in this genome):
(1) Dimethylallyl diphosphate + Isopentenyl diphosphate <=> Geranyl diphosphate. Dimethylallyl diphosphate + Isopentenyl diphosphate <=> Diphosphate + Geranyl diphosphate (R01658, EC 2.5.1.1). Catalysed by geranylgeranyl diphosphate synthase, type II: GOM96_07880.
(2) Geranyl diphosphate + Isopentenyl diphosphate <=> trans,trans-Farnesyl diphosphate. Geranyl diphosphate + Isopentenyl diphosphate <=> Diphosphate + trans,trans-Farnesyl diphosphate (R02003, EC 2.5.1.10). Catalysed by geranylgeranyl diphosphate synthase, type II: GOM96_07880.
(3) trans,trans-Farnesyl diphosphate + Isopentenyl diphosphate <=> Geranylgeranyl diphosphate. trans,trans-Farnesyl diphosphate + Isopentenyl diphosphate <=> Diphosphate + Geranylgeranyl diphosphate (R02061, EC 2.5.1.29). Catalysed by geranylgeranyl diphosphate synthase, type II: GOM96_07880.

Tyrosine biosynthesis, chorismate => arogenate => tyrosine (module M00040, complete in this genome):
(1) Chorismate <=> Prephenate. Reaction R01715 (pheA), as in step 1 of module M00024.
(2) Prephenate <=> L-Arogenate. Oxaloacetate + L-Arogenate <=> L-Aspartate + Prephenate (R01731, EC 2.6.1.57). Catalysed by aromatic-amino-acid transaminase: GOM96_05835.
(3) L-Arogenate <=> L-Tyrosine. L-Arogenate + NAD+ <=> L-Tyrosine + CO2 + NADH + H+ (R00732, EC 1.3.1.43). Catalysed by cyclohexadieny/prephenate dehydrogenase / 3-phosphoshikimate 1-carboxyvinyltransferase: GOM96_00920.

Cysteine biosynthesis, serine => cysteine (module M00021, complete in this genome):
(1) L-Serine <=> O-Acetyl-L-serine. L-Serine + Acetyl-CoA <=> O-Acetyl-L-serine + CoA (R00586, EC 2.3.1.30). Catalysed by serine O-acetyltransferase: cysE (GOM96_16435).
(2) O-Acetyl-L-serine + Hydrogen sulfide <=> L-Cysteine. O-Acetyl-L-serine + Hydrogen sulfide <=> L-Cysteine + Acetate (R00897, EC 2.5.1.47). Catalysed by cysteine synthase: cysK (GOM96_16880).

Lysine biosynthesis, DAP aminotransferase pathway, aspartate => lysine (module M00527, partly present):
(1) L-Aspartate <=> 4-Phospho-L-aspartate. Reaction R00480 (GOM96_05630, GOM96_11415), as in step 1 of module M00018.
(2) 4-Phospho-L-aspartate <=> L-Aspartate 4-semialdehyde. Reaction R02291 (asd), as in step 2 of module M00018.
(3) L-Aspartate 4-semialdehyde <=> (2S,4S)-4-Hydroxy-2,3,4,5-tetrahydrodipicolinate. L-Aspartate 4-semialdehyde + Pyruvate <=> (2S,4S)-4-Hydroxy-2,3,4,5-tetrahydrodipicolinate + H2O (R10147, EC 4.3.3.7). Catalysed by 4-hydroxy-tetrahydrodipicolinate synthase: GOM96_05960.
(4) (2S,4S)-4-Hydroxy-2,3,4,5-tetrahydrodipicolinate <=> 2,3,4,5-Tetrahydrodipicolinate. 2,3,4,5-Tetrahydrodipicolinate + NAD+ + H2O <=> (2S,4S)-4-Hydroxy-2,3,4,5-tetrahydrodipicolinate + NADH + H+ (R04198, EC 1.17.1.8). Catalysed by 4-hydroxy-tetrahydrodipicolinate reductase: dapB (GOM96_07110). Alternatively: 2,3,4,5-Tetrahydrodipicolinate + NADP+ + H2O <=> (2S,4S)-4-Hydroxy-2,3,4,5-tetrahydrodipicolinate + NADPH + H+ (R04199, EC 1.17.1.8). Catalysed by 4-hydroxy-tetrahydrodipicolinate reductase: dapB.
(5) 2,3,4,5-Tetrahydrodipicolinate <=> LL-2,6-Diaminoheptanedioate. Reaction R07613. No gene is listed for this step.
(6) LL-2,6-Diaminoheptanedioate <=> meso-2,6-Diaminoheptanedioate (R02735, EC 5.1.1.7). Catalysed by diaminopimelate epimerase: dapF (GOM96_12485).
(7) meso-2,6-Diaminoheptanedioate <=> L-Lysine. meso-2,6-Diaminoheptanedioate <=> L-Lysine + CO2 (R00451, EC 4.1.1.20). Catalysed by diaminopimelate decarboxylase: lysA (GOM96_12490).

Glyoxylate cycle (module M00012, partly present):
(1) Acetyl-CoA + Oxaloacetate <=> Citrate. Citrate + CoA <=> Acetyl-CoA + H2O + Oxaloacetate (R00351, EC 2.3.3.1, 2.3.3.5). Catalysed by citrate synthase: gltA (GOM96_00505); 2-methylcitrate synthase: prpC (GOM96_03505).
(2) Citrate <=> cis-Aconitate. Citrate <=> cis-Aconitate + H2O (R01325, EC 4.2.1.3). Catalysed by aconitate hydratase: acnA (GOM96_02075); aconitate hydratase 2 / 2-methylisocitrate dehydratase: acnB (GOM96_03450).
(3) cis-Aconitate <=> Isocitrate. Isocitrate <=> cis-Aconitate + H2O (R01900, EC 4.2.1.3). Catalysed by aconitate hydratase: acnA; aconitate hydratase 2 / 2-methylisocitrate dehydratase: acnB.
(4) Isocitrate <=> Glyoxylate. Isocitrate <=> Succinate + Glyoxylate (R00479, EC 4.1.3.1). Catalysed by isocitrate/methylisocitrate lyase: GOM96_17985.
(5) Acetyl-CoA + Glyoxylate <=> (S)-Malate. (S)-Malate + CoA <=> Acetyl-CoA + H2O + Glyoxylate (R00472, EC 2.3.3.9). Catalysed by malate synthase: GOM96_08400, GOM96_08795.
(6) (S)-Malate <=> Oxaloacetate. Reaction R00342. No gene is listed for this step.

Trehalose biosynthesis, D-glucose-1P => trehalose (module M00565, partly present):
(1) D-Glucose 1-phosphate <=> ADP-glucose. Reaction R00948. No gene is listed for this step.
(2) ADP-glucose <=> Amylose. ADP-glucose + Amylose <=> ADP + Amylose (R02421, EC 2.4.1.21). Catalysed by starch synthase: glgA (GOM96_01180).
(3) Amylose <=> Starch (R02110, EC 2.4.1.18). Catalysed by 1,4-alpha-glucan branching enzyme: glgB (GOM96_02000).
(4) Starch <=> Maltodextrin. Starch + n H2O <=> (n+1) Maltodextrin (R11261, EC 3.2.1.68). Catalysed by isoamylase: glgX (GOM96_01155).
(5) Maltodextrin <=> 1-alpha-D-[(1->4)-alpha-D-Glucosyl](n-1)-alpha-D-glucopyranoside (R01824, EC 5.4.99.15). Catalysed by (1->4)-alpha-D-glucan 1-alpha-D-glucosylmutase: GOM96_01165.
(6) 1-alpha-D-[(1->4)-alpha-D-Glucosyl](n-1)-alpha-D-glucopyranoside <=> alpha,alpha-Trehalose. 1-alpha-D-[(1->4)-alpha-D-Glucosyl](n-1)-alpha-D-glucopyranoside + H2O <=> alpha,alpha-Trehalose + Maltodextrin (R11256, EC 3.2.1.141). Catalysed by maltooligosyltrehalose trehalohydrolase: treZ (GOM96_01175).

Ornithine-ammonia cycle (module M00978, partly present):
(1) Ammonia <=> L-Glutamine. ATP + L-Glutamate + Ammonia <=> ADP + Orthophosphate + L-Glutamine (R00253, EC 6.3.1.2). Catalysed by glutamine synthetase: glnA (GOM96_08910), GOM96_09795, GOM96_09805.
(2) L-Glutamine <=> Carbamoyl phosphate. 2 ATP + L-Glutamine + HCO3- + H2O <=> 2 ADP + Orthophosphate + L-Glutamate + Carbamoyl phosphate (R00575, EC 6.3.5.5). Catalysed by carbamoyl-phosphate synthase large subunit: carB (GOM96_07100); carbamoyl-phosphate synthase small subunit: carA (GOM96_07105).
(3) Carbamoyl phosphate <=> L-Citrulline. Carbamoyl phosphate + L-Ornithine <=> Orthophosphate + L-Citrulline (R01398, EC 2.1.3.3). Catalysed by ornithine carbamoyltransferase: GOM96_02755, argF (GOM96_04490).
(4) L-Citrulline <=> N-(L-Arginino)succinate. ATP + L-Citrulline + L-Aspartate <=> AMP + Diphosphate + N-(L-Arginino)succinate (R01954, EC 6.3.4.5). Catalysed by argininosuccinate synthase: GOM96_15350.
(5) N-(L-Arginino)succinate <=> L-Arginine. N-(L-Arginino)succinate <=> Fumarate + L-Arginine (R01086, EC 4.3.2.1). Catalysed by argininosuccinate lyase: argH (GOM96_12535).
(6) L-Arginine <=> CO2 + Ammonia. Reaction R13308. No gene is listed for this step.

Further reactions:
* 3-Oxo-OPC8-CoA <=> OPC6-CoA. OPC6-CoA + Acetyl-CoA <=> CoA + 3-Oxo-OPC8-CoA (R07891, EC 2.3.1.16). Catalysed by acetyl-CoA acyltransferase: GOM96_03960, fadA (GOM96_18195).
* 3-Oxo-OPC6-CoA <=> OPC4-CoA. OPC4-CoA + Acetyl-CoA <=> CoA + 3-Oxo-OPC6-CoA (R07895, EC 2.3.1.16). Catalysed by acetyl-CoA acyltransferase: GOM96_03960, fadA.
* 3-Oxo-OPC4-CoA <=> (+)-7-Isojasmonic acid CoA. (+)-7-Isojasmonic acid CoA + Acetyl-CoA <=> CoA + 3-Oxo-OPC4-CoA (R07899, EC 2.3.1.16). Catalysed by acetyl-CoA acyltransferase: GOM96_03960, fadA.
* Acetyl-CoA <=> Acetoacetyl-CoA. 2 Acetyl-CoA <=> CoA + Acetoacetyl-CoA (R00238, EC 2.3.1.16, 2.3.1.9). Catalysed by acetyl-CoA C-acetyltransferase: GOM96_01445, GOM96_01465, GOM96_01785, GOM96_06630, GOM96_18160; acetyl-CoA acyltransferase: GOM96_03960, fadA.
* trans-Anhydromevalonate 5-phosphate <=> Isopentenyl phosphate. trans-Anhydromevalonate 5-phosphate <=> Isopentenyl phosphate + CO2 (R12895, EC 4.1.1.126). Catalysed by flavin prenyltransferase: GOM96_07800.
* Chorismate <=> Isochorismate (R01717, EC 5.4.4.2). Catalysed by isochorismate synthase: GOM96_16135.
* 1,4-Dihydroxy-2-naphthoyl-CoA <=> 1,4-Dihydroxy-2-naphthoate. 1,4-Dihydroxy-2-naphthoyl-CoA + H2O <=> 1,4-Dihydroxy-2-naphthoate + CoA (R07262, EC 3.1.2.28). Catalysed by 1,4-dihydroxy-2-naphthoyl-CoA hydrolase: GOM96_03695.
* 2-Phosphoglycolate <=> Glycolate. 2-Phosphoglycolate + H2O <=> Glycolate + Orthophosphate (R01334, EC 3.1.3.18). Catalysed by phosphoglycolate phosphatase: GOM96_05115, GOM96_12955.
* Glycolate + Oxygen <=> Glyoxylate + Hydrogen peroxide (R00475, EC 1.1.3.15). Catalysed by glycolate dehydrogenase FAD-linked subunit: glcD (GOM96_08420); glycolate dehydrogenase FAD-binding subunit: glcE (GOM96_08415); glycolate dehydrogenase iron-sulfur subunit: glcF (GOM96_08410).
* Hydrogen peroxide <=> Oxygen. 2 Hydrogen peroxide <=> Oxygen + 2 H2O (R00009, EC 1.11.1.6). Catalysed by catalase: katE (GOM96_10645), GOM96_13305.
* Glyoxylate + L-Glutamate <=> 2-Oxoglutarate + Glycine. Glycine + 2-Oxoglutarate <=> Glyoxylate + L-Glutamate (R00372, EC 2.6.1.-). Catalysed by 2-aminoadipate transaminase: GOM96_00940.
* Glycine <=> L-Serine. 5,10-Methylenetetrahydrofolate + Glycine + H2O <=> Tetrahydrofolate + L-Serine (R00945, EC 2.1.2.1). Catalysed by glycine hydroxymethyltransferase: GOM96_00100, GOM96_13755.
* Hydroxypyruvate <=> D-Glycerate. D-Glycerate + NAD+ <=> Hydroxypyruvate + NADH + H+ (R01388, EC 1.1.1.29). Catalysed by glycerate dehydrogenase: GOM96_14930.
* Glycine <=> Ammonia. Glycine + Tetrahydrofolate + NAD+ <=> 5,10-Methylenetetrahydrofolate + Ammonia + CO2 + NADH + H+ (R01221, EC 1.4.1.27). Catalysed by glycine cleavage system P protein (glycine dehydrogenase): gcvP (GOM96_00110); dihydrolipoyl dehydrogenase: lpdA (GOM96_00540); glycine cleavage system T protein (aminomethyltransferase): gcvT (GOM96_00090), gcvT (GOM96_09425); glycine cleavage system H protein: gcvH (GOM96_00115), gcvH (GOM96_09420), GOM96_11230.
* Demethylmenaquinol <=> Menaquinol. Demethylmenaquinol + S-Adenosyl-L-methionine <=> Menaquinol + S-Adenosyl-L-homocysteine (R09736, EC 2.1.1.163). Catalysed by demethylmenaquinone methyltransferase / 2-methoxy-6-polyprenyl-1,4-benzoquinol methylase: ubiE.
* D-Fructose 6-phosphate <=> D-Mannose 6-phosphate. D-Mannose 6-phosphate <=> D-Fructose 6-phosphate (R00772, EC 5.3.1.8). Catalysed by mannose-1-phosphate guanylyltransferase / mannose-6-phosphate isomerase: GOM96_15170.
* D-Mannose 6-phosphate <=> D-Mannose 1-phosphate (R01818, EC 5.4.2.8). Catalysed by phosphomannomutase / phosphoglucomutase: GOM96_12330.
* D-Mannose 1-phosphate <=> GDP-mannose. GTP + D-Mannose 1-phosphate <=> Diphosphate + GDP-mannose (R00885, EC 2.7.7.13). Catalysed by mannose-1-phosphate guanylyltransferase / mannose-6-phosphate isomerase: GOM96_15170.
* Anthraniloyl-CoA <=> 2-Methylquinolin-4-ol. Anthraniloyl-CoA + 2 Malonyl-CoA <=> 2-Methylquinolin-4-ol + 3 CO2 + 3 CoA (R12049, EC 2.3.1.-). Catalysed by acyl carrier protein: acpP (GOM96_05075).
* Indoleglycerol phosphate <=> Indole. Indoleglycerol phosphate <=> Indole + D-Glyceraldehyde 3-phosphate (R02340, EC 4.2.1.20). Catalysed by tryptophan synthase alpha chain: GOM96_10300; tryptophan synthase beta chain: trpB.
* L-Methionine <=> S-Adenosyl-L-methionine. Orthophosphate + Diphosphate + S-Adenosyl-L-methionine <=> ATP + L-Methionine + H2O (R00177, EC 2.5.1.6). Catalysed by S-adenosylmethionine synthetase: GOM96_12075.
* Siroheme <=> 12,18-Didecarboxysiroheme. Siroheme <=> 12,18-Didecarboxysiroheme + 2 CO2 (R12000, EC 4.1.1.111). Catalysed by siroheme decarboxylase: GOM96_14350, GOM96_14355, GOM96_14360, GOM96_14365.
* L-Arogenate <=> L-Phenylalanine. L-Arogenate <=> L-Phenylalanine + H2O + CO2 (R00691, EC 4.2.1.51). Catalysed by chorismate mutase / prephenate dehydratase: pheA.
* 3-Dehydroshikimate <=> 3,4-Dihydroxybenzoate. 3-Dehydroshikimate <=> 3,4-Dihydroxybenzoate + H2O (R01627, EC 4.2.1.118). Catalysed by 3-dehydroshikimate dehydratase: GOM96_11490.
* L-Glutamate + L-Cysteine => gamma-L-Glutamyl-L-cysteine. ATP + L-Glutamate + L-Cysteine <=> ADP + Orthophosphate + gamma-L-Glutamyl-L-cysteine (R00894, EC 6.3.2.2). Catalysed by glutamate---cysteine ligase: GOM96_09170.
* L-Histidine => Hercynine. L-Histidine + 3 S-Adenosyl-L-methionine + H+ <=> Hercynine + 3 S-Adenosyl-L-homocysteine (R01169, EC 2.1.1.44). Catalysed by L-histidine Nalpha-methyltransferase: egtD (GOM96_17155).
* trans,trans-Farnesyl diphosphate <=> di-trans,poly-cis-Undecaprenyl diphosphate. trans,trans-Farnesyl diphosphate + 8 Isopentenyl diphosphate <=> di-trans,poly-cis-Undecaprenyl diphosphate + 8 Diphosphate (R06447, EC 2.5.1.31). Catalysed by undecaprenyl diphosphate synthase: uppS (GOM96_17690).
* trans,trans-Farnesyl diphosphate <=> all-trans-Octaprenyl diphosphate. trans,trans-Farnesyl diphosphate + 5 Isopentenyl diphosphate <=> all-trans-Octaprenyl diphosphate + 5 Diphosphate (R09248, EC 2.5.1.90). Catalysed by octaprenyl-diphosphate synthase: GOM96_13870.
* Acyl-carrier protein + Malonyl-CoA <=> Malonyl-[acyl-carrier protein]. Malonyl-CoA + Acyl-carrier protein <=> CoA + Malonyl-[acyl-carrier protein] (R01626, EC 2.3.1.39). Catalysed by [acyl-carrier-protein] S-malonyltransferase: fabD (GOM96_05085).
* Acetyl-CoA <=> Malonyl-CoA. ATP + Acetyl-CoA + HCO3- <=> ADP + Orthophosphate + Malonyl-CoA (R00742, EC 6.4.1.2). Catalysed by acetyl-CoA carboxylase, biotin carboxylase subunit: accC (GOM96_06865); acetyl-CoA carboxylase carboxyl transferase subunit alpha: GOM96_17750; acetyl-CoA carboxylase carboxyl transferase subunit beta: GOM96_00350; acetyl-CoA carboxylase biotin carboxyl carrier protein: GOM96_06860.
* Acetate <=> Acetyl-CoA. ATP + Acetate + CoA <=> AMP + Diphosphate + Acetyl-CoA (R00235, EC 6.2.1.1). Catalysed by acetyl-CoA synthetase: acs (GOM96_03820).
* Propanoyl-CoA + Acetyl-CoA <=> 2-Methylacetoacetyl-CoA. Propanoyl-CoA + Acetyl-CoA <=> CoA + 2-Methylacetoacetyl-CoA (R00927, EC 2.3.1.16). Catalysed by acetyl-CoA acyltransferase: GOM96_03960, fadA.
* cis-beta-D-Glucosyl-2-hydroxycinnamate <=> cis-2-Hydroxycinnamate. cis-beta-D-Glucosyl-2-hydroxycinnamate + H2O <=> cis-2-Hydroxycinnamate + D-Glucose (R04998, EC 3.2.1.21). Catalysed by beta-glucosidase: bglX (GOM96_04290).
* Acetaldehyde <=> Acetate. Acetaldehyde + NADP+ + H2O <=> Acetate + NADPH + H+ (R00711, EC 1.2.1.-). Catalysed by aldehyde dehydrogenase: GOM96_01965, GOM96_07810, GOM96_17475.
* Malonyl-CoA <=> Dodecanoyl-[acyl-carrier protein]. Malonyl-CoA + Acetyl-CoA <=> Dodecanoyl-[acyl-carrier protein] (R11671). Catalysed by 3-oxoacyl-[acyl-carrier protein] reductase: GOM96_01455, fabG (GOM96_05080), GOM96_06375; enoyl-[acyl-carrier protein] reductase I: GOM96_02470; [acyl-carrier-protein] S-malonyltransferase: fabD.
* 4-Hydroxybenzoyl-CoA <=> 4-Hydroxybenzoate. 4-Hydroxybenzoyl-CoA + H2O <=> 4-Hydroxybenzoate + CoA (R01301, EC 3.1.2.23). Catalysed by 4-hydroxybenzoyl-CoA thioesterase: ybgC (GOM96_06035).
* L-Aspartate <=> Oxaloacetate. L-Aspartate + 2-Oxoglutarate <=> Oxaloacetate + L-Glutamate (R00355, EC 2.6.1.1). Catalysed by aspartate aminotransferase: GOM96_14190.
* Oxaloacetate <=> Phosphoenolpyruvate. ATP + Oxaloacetate <=> ADP + Phosphoenolpyruvate + CO2 (R00341, EC 4.1.1.49). Catalysed by phosphoenolpyruvate carboxykinase (ATP): GOM96_09125.
* Pyruvate <=> Phosphoenolpyruvate. ATP + Pyruvate + H2O <=> AMP + Phosphoenolpyruvate + Orthophosphate (R00199, EC 2.7.9.2). Catalysed by pyruvate, water dikinase: ppsA (GOM96_03485).
* Pyruvate <=> Phosphoenolpyruvate. ATP + Pyruvate <=> ADP + Phosphoenolpyruvate (R00200, EC 2.7.1.40). Catalysed by pyruvate kinase: pyk (GOM96_06245), pyk (GOM96_15090).
* Pyruvate <=> Acetyl-CoA. Pyruvate + CoA + NAD+ <=> Acetyl-CoA + CO2 + NADH + H+ (R00209, EC 1.2.1.104). Catalysed by pyruvate dehydrogenase E1 component: aceE (GOM96_08635); dihydrolipoyl dehydrogenase: lpdA; pyruvate dehydrogenase E2 component (dihydrolipoyllysine-residue acetyltransferase): aceF (GOM96_08640).
* 4-Coumarate <=> 4-Hydroxystyrene. 4-Coumarate <=> 4-Hydroxystyrene + CO2 (R02952, EC 4.1.1.102). Catalysed by flavin prenyltransferase: GOM96_07800.
* L-Tyrosine <=> 3-(4-Hydroxyphenyl)pyruvate. L-Tyrosine + 2-Oxoglutarate <=> 3-(4-Hydroxyphenyl)pyruvate + L-Glutamate (R00734, EC 2.6.1.1, 2.6.1.57, 2.6.1.9). Catalysed by aspartate aminotransferase: GOM96_14190; histidinol-phosphate aminotransferase: GOM96_00915, GOM96_14595; aromatic-amino-acid transaminase: GOM96_05835.
* Dimethylallyl diphosphate <=> tRNA containing 6-isopentenyladenosine. Dimethylallyl diphosphate + tRNA adenine <=> Diphosphate + tRNA containing 6-isopentenyladenosine (R01122, EC 2.5.1.75). Catalysed by tRNA dimethylallyltransferase: miaA (GOM96_07760).
* Dimethylallyl diphosphate <=> 1-Hydroxy-2-methyl-2-butenyl 4-diphosphate. Dimethylallyl diphosphate + 2 Oxidized ferredoxin + H2O <=> 1-Hydroxy-2-methyl-2-butenyl 4-diphosphate + 2 Reduced ferredoxin + 2 H+ (R08210, EC 1.17.7.4). Catalysed by 4-hydroxy-3-methylbut-2-en-1-yl diphosphate reductase: ispH.
* Menaquinone <=> Menaquinol. Menaquinone + H+ + NADH <=> Menaquinol + NAD+ (R02964, EC 1.6.5.2). Catalysed by NAD(P)H dehydrogenase (quinone): wrbA (GOM96_01830), wrbA (GOM96_04295), wrbA (GOM96_06130).
* Isochorismate <=> (2S,3S)-2,3-Dihydro-2,3-dihydroxybenzoate. Isochorismate + H2O <=> (2S,3S)-2,3-Dihydro-2,3-dihydroxybenzoate + Pyruvate (R03037, EC 3.3.2.1). Catalysed by bifunctional isochorismate lyase / aryl carrier protein: GOM96_16145.
* (2S,3S)-2,3-Dihydro-2,3-dihydroxybenzoate <=> 2,3-Dihydroxybenzoate. (2S,3S)-2,3-Dihydro-2,3-dihydroxybenzoate + NAD+ <=> 2,3-Dihydroxybenzoate + NADH + H+ (R01505, EC 1.3.1.28). Catalysed by 2,3-dihydro-2,3-dihydroxybenzoate dehydrogenase: dhbA (GOM96_16155).
* 2,3-Dihydroxybenzoate <=> Enterochelin. 6 ATP + 3 2,3-Dihydroxybenzoate + 3 L-Serine <=> Enterochelin + 6 AMP + 6 Diphosphate (R07644, EC 6.3.2.14). Catalysed by bifunctional isochorismate lyase / aryl carrier protein: GOM96_16145; enterobactin synthetase component D / holo-[acyl-carrier protein] synthase: GOM96_03970; 2,3-dihydroxybenzoate---[aryl-carrier protein] ligase: entE (GOM96_16140).
* Phylloquinol <=> Phylloquinone. Phylloquinone + NADH + H+ <=> Phylloquinol + NAD+ (R03816, EC 1.6.5.2). Catalysed by NAD(P)H dehydrogenase (quinone): wrbA.
* Diacetyl <=> (S)-Acetoin. Diacetyl + NADH + H+ <=> (S)-Acetoin + NAD+ (R09078, EC 1.1.1.304). Catalysed by meso-butanediol dehydrogenase / (S,S)-butanediol dehydrogenase / diacetyl reductase: GOM96_01550.
* L-Valine <=> 3-Methyl-2-oxobutanoic acid. L-Valine + Pyruvate <=> 3-Methyl-2-oxobutanoic acid + L-Alanine (R01215, EC 2.6.1.66). Catalysed by alanine-synthesizing transaminase: GOM96_04670.
* L-Valine <=> 3-Methyl-2-oxobutanoic acid. L-Valine + H2O + NAD+ <=> 3-Methyl-2-oxobutanoic acid + Ammonia + NADH + H+ (R01434, EC 1.4.1.9). Catalysed by leucine dehydrogenase: GOM96_14130.
* L-Isoleucine <=> (S)-3-Methyl-2-oxopentanoic acid. L-Isoleucine + NAD+ + H2O <=> (S)-3-Methyl-2-oxopentanoic acid + Ammonia + NADH + H+ (R02196, EC 1.4.1.9). Catalysed by leucine dehydrogenase: GOM96_14130.
* 2-Oxoglutarate <=> Succinyl-CoA. 2-Oxoglutarate + CoA + NAD+ <=> Succinyl-CoA + CO2 + NADH + H+ (R08549, EC 1.2.1.105). Catalysed by 2-oxoglutarate dehydrogenase E1 component: GOM96_00530; dihydrolipoyl dehydrogenase: lpdA; 2-oxoglutarate dehydrogenase E2 component (dihydrolipoamide succinyltransferase): odhB (GOM96_00535).
* L-Glutamate <=> 2-Oxoglutarate. 2 L-Glutamate + NADP+ <=> L-Glutamine + 2-Oxoglutarate + NADPH + H+ (R00114, EC 1.4.1.13). Catalysed by glutamate synthase (NADPH) large chain: gltB (GOM96_12735); glutamate synthase (NADPH) small chain: GOM96_12740.
* L-Glutamate <=> L-Glutamyl 5-phosphate. ATP + L-Glutamate <=> ADP + L-Glutamyl 5-phosphate (R00239, EC 2.7.2.11). Catalysed by glutamate 5-kinase: GOM96_13890.
* L-Glutamate <=> N-Acetyl-L-glutamate. Acetyl-CoA + L-Glutamate <=> CoA + N-Acetyl-L-glutamate (R00259, EC 2.3.1.1). Catalysed by glutamate N-acetyltransferase / amino-acid N-acetyltransferase: argJ (GOM96_06455); amino-acid N-acetyltransferase: argA (GOM96_09175).
* N-Acetyl-L-glutamate <=> N-Acetyl-L-glutamate 5-phosphate. ATP + N-Acetyl-L-glutamate <=> ADP + N-Acetyl-L-glutamate 5-phosphate (R02649, EC 2.7.2.8). Catalysed by acetylglutamate kinase: argB (GOM96_12325).
* L-Glutamate + L-Aspartate 4-semialdehyde <=> 2-Oxoglutarate + L-2,4-Diaminobutanoate (R06977, EC 2.6.1.76). Catalysed by diaminobutyrate-2-oxoglutarate transaminase: ectB (GOM96_11430).
* Uroporphyrinogen I <=> Coproporphyrinogen I. Uroporphyrinogen I <=> Coproporphyrinogen I + 4 CO2 (R04972, EC 4.1.1.37). Catalysed by uroporphyrinogen decarboxylase: hemE.
* Heme <=> Heme O. Heme + H2O + trans,trans-Farnesyl diphosphate <=> Heme O + Diphosphate (R07411, EC 2.5.1.141). Catalysed by heme o synthase: GOM96_10235.
* Heme O <=> Heme A. Heme O + H2O + 2 Acceptor <=> Heme A + 2 Reduced acceptor (R07412, EC 1.17.99.9). Catalysed by heme a synthase: GOM96_10230.
* Heme <=> Biliverdin-IX-delta. Heme + 3 Reduced acceptor + 3 Oxygen <=> Biliverdin-IX-delta + CO + Fe2+ + 3 Acceptor + 3 H2O (R11816, EC 1.14.99.58). Catalysed by heme oxygenase (biliverdin-IX-beta and delta-forming): GOM96_06370.
* 3-Phospho-D-glycerate <=> 3-Phospho-D-glyceroyl phosphate. ATP + 3-Phospho-D-glycerate <=> ADP + 3-Phospho-D-glyceroyl phosphate (R01512, EC 2.7.2.3). Catalysed by phosphoglycerate kinase: pgk (GOM96_12110).
* 3-Phospho-D-glycerate <=> 3-Phosphonooxypyruvate. 3-Phospho-D-glycerate + NAD+ <=> 3-Phosphonooxypyruvate + NADH + H+ (R01513, EC 1.1.1.95). Catalysed by D-3-phosphoglycerate dehydrogenase / 2-oxoglutarate reductase: serA (GOM96_12205).
* L-Serine <=> Pyruvate. L-Serine <=> Pyruvate + Ammonia (R00220, EC 4.3.1.17, 4.3.1.19). Catalysed by L-serine dehydratase: GOM96_00095; threonine dehydratase: ilvA (GOM96_12240).
* L-Serine <=> O-Phospho-L-serine. O-Phospho-L-serine + H2O <=> L-Serine + Orthophosphate (R00582, EC 3.1.3.3). Catalysed by phosphoserine phosphatase: serB (GOM96_08245); phosphoserine / homoserine phosphotransferase: thrH.
* O-Phospho-L-serine <=> 3-Phosphonooxypyruvate. O-Phospho-L-serine + 2-Oxoglutarate <=> 3-Phosphonooxypyruvate + L-Glutamate (R04173, EC 2.6.1.52). Catalysed by phosphoserine aminotransferase: serC (GOM96_00905), serC (GOM96_01990).
* L-Homocysteine <=> L-Methionine. 5-Methyltetrahydrofolate + L-Homocysteine <=> Tetrahydrofolate + L-Methionine (R00946, EC 2.1.1.13). Catalysed by 5-methyltetrahydrofolate--homocysteine methyltransferase: metH (GOM96_02295).
* 2-(2'-Methylthio)ethylmalic acid <=> 3-(2'-Methylthio)ethylmalic acid (R08620, EC 4.2.1.170). Catalysed by 3-isopropylmalate/(R)-2-methylmalate dehydratase large subunit: leuC.
* 2-Oxo-5-methylthiopentanoic acid <=> Homomethionine. 2-Oxo-5-methylthiopentanoic acid + L-Amino acid <=> Homomethionine + 2-Oxo acid (R08622, EC 2.6.1.-). Catalysed by branched-chain amino acid aminotransferase: GOM96_08625.
* L-Homocysteine <=> L-Methionine. 5-Methyltetrahydropteroyltri-L-glutamate + L-Homocysteine <=> Tetrahydropteroyltri-L-glutamate + L-Methionine (R04405, EC 2.1.1.14). Catalysed by 5-methyltetrahydropteroyltriglutamate--homocysteine methyltransferase: metE (GOM96_16270).
* D-Glycerate <=> 2-Phospho-D-glycerate. D-Glycerate + ATP <=> 2-Phospho-D-glycerate + ADP (R08572, EC 2.7.1.165). Catalysed by glycerate 2-kinase: GOM96_06240.
* 2-Phospho-D-glycerate <=> Phosphoenolpyruvate. 2-Phospho-D-glycerate <=> Phosphoenolpyruvate + H2O (R00658, EC 4.2.1.11). Catalysed by enolase 1/2/3: GOM96_17770.
* 2-Phospho-D-glycerate <=> 3-Phospho-D-glycerate (R01518, EC 5.4.2.12). Catalysed by 2,3-bisphosphoglycerate-independent phosphoglycerate mutase: GOM96_09510.
* Ammonia <=> L-Glutamine. L-Glutamine + H2O <=> L-Glutamate + Ammonia (R00256, EC 6.3.5.5). Catalysed by carbamoyl-phosphate synthase large subunit: carB; carbamoyl-phosphate synthase small subunit: carA.
* L-Proline <=> (S)-1-Pyrroline-5-carboxylate. L-Proline + NAD+ <=> (S)-1-Pyrroline-5-carboxylate + NADH + H+ (R01248, EC 1.5.1.2). Catalysed by pyrroline-5-carboxylate reductase: GOM96_11890.
* L-Proline <=> (S)-1-Pyrroline-5-carboxylate. L-Proline + NADP+ <=> (S)-1-Pyrroline-5-carboxylate + NADPH + H+ (R01251, EC 1.5.1.2). Catalysed by pyrroline-5-carboxylate reductase: GOM96_11890.
* L-Proline <=> (S)-1-Pyrroline-5-carboxylate. L-Proline + Quinone <=> (S)-1-Pyrroline-5-carboxylate + Hydroquinone (R01253, EC 1.5.5.2). Catalysed by RHH-type transcriptional regulator, proline utilization regulon repressor / proline dehydrogenase / delta 1-pyrroline-5-carboxylate dehydrogenase: putA (GOM96_06175).
* ATP + Glycerol <=> ADP + sn-Glycerol 3-phosphate (R00847, EC 2.7.1.30). Catalysed by glycerol kinase: glpK (GOM96_04065).
* Links Triacylglycerol and 1,2-Diacyl-sn-glycerol. Triacylglycerol + H2O <=> 1,2-Diacyl-sn-glycerol + Fatty acid (R02250, EC 3.1.1.3). Catalysed by triacylglycerol lipase: GOM96_03605.
* CDP-diacylglycerol <=> Phosphatidylserine. CDP-diacylglycerol + L-Serine <=> CMP + Phosphatidylserine (R01800, EC 2.7.8.8). Catalysed by CDP-diacylglycerol---serine O-phosphatidyltransferase: pssA (GOM96_06770).
* Phosphatidylserine <=> Phosphatidylethanolamine. Phosphatidylserine <=> Phosphatidylethanolamine + CO2 (R02055, EC 4.1.1.65). Catalysed by phosphatidylserine decarboxylase: psd (GOM96_08225).
* Phosphatidate <=> CDP-diacylglycerol. CTP + Phosphatidate <=> Diphosphate + CDP-diacylglycerol (R01799, EC 2.7.7.41). Catalysed by phosphatidate cytidylyltransferase: GOM96_17695.
* Phosphatidate <=> 1-Acyl-sn-glycerol 3-phosphate. Phosphatidate + CoA <=> 1-Acyl-sn-glycerol 3-phosphate + Acyl-CoA (R02241, EC 2.3.1.51). Catalysed by 1-acyl-sn-glycerol-3-phosphate acyltransferase: GOM96_10495.
* 1,2-Diacyl-sn-glycerol <=> Phosphatidate. ATP + 1,2-Diacyl-sn-glycerol <=> ADP + Phosphatidate (R02240, EC 2.7.1.107). Catalysed by diacylglycerol kinase (ATP): GOM96_13675.
* ADP <=> ATP. ATP + NDP <=> ADP + Nucleoside triphosphate (R00331, EC 2.7.4.6). Catalysed by nucleoside-diphosphate kinase: GOM96_16480.
